# Styrene degradation - Pseudomonas sp. MRSN12121
KEGG pathway psem00643
Organism: Pseudomonas sp. MRSN12121 (Prokaryotes > Bacteria > other Gammaproteobacteria > Pseudomonas)
Derived from the reference map by orthology, which does not show that the pathway is active here.
Class: Metabolism > Xenobiotics biodegradation and metabolism

Reactions
* Homogentisate => 4-Maleylacetoacetate. Homogentisate + Oxygen <=> 4-Maleylacetoacetate (R02519, EC 1.13.11.5). Catalysed by homogentisate 1,2-dioxygenase: TO66_04950.
* 4-Maleylacetoacetate <=> 4-Fumarylacetoacetate (R03181, EC 5.2.1.2). Catalysed by maleylacetoacetate isomerase: TO66_04960, TO66_18340.
* 4-Fumarylacetoacetate => Fumarate + Acetoacetate. Acetoacetate + Fumarate <=> 4-Fumarylacetoacetate + H2O (R01364, EC 3.7.1.2). Catalysed by fumarylacetoacetase: TO66_04955.
* Acrylic acid => Propenoyl-CoA. Acetyl-CoA + Acrylic acid <=> Acetate + Propenoyl-CoA (R05509, EC 2.8.3.12). Catalysed by glutaconate CoA-transferase, subunit A: TO66_06695; glutaconate CoA-transferase, subunit B: TO66_06700.
* Acrylamide => Acrylic acid. Acrylic acid + Ammonia <=> Acrylamide + H2O (R05551, EC 3.5.1.4). Catalysed by amidase: TO66_06840, TO66_21230, TO66_25560, TO66_26335.
* Phenylacetaldehyde => Phenylacetic acid. Phenylacetaldehyde + NAD+ + H2O <=> Phenylacetic acid + NADH + H+ (R02536, EC 1.2.1.39). Catalysed by phenylacetaldehyde dehydrogenase: TO66_16575, TO66_21665.
* 2-Phenylacetamide => Phenylacetic acid. 2-Phenylacetamide + H2O <=> Phenylacetic acid + Ammonia (R02540, EC 3.5.1.4). Catalysed by amidase: TO66_06840, TO66_21230, TO66_25560, TO66_26335.
* Phenylacetonitrile => Phenylacetic acid. Phenylacetonitrile + 2 H2O <=> Phenylacetic acid + Ammonia (R07855, EC 3.5.5.1). Catalysed by nitrilase: TO66_14520.
